# Sulfur cycle - Pleurodeles waltl (Iberian ribbed newt)
KEGG pathway pwl01320
Organism: Pleurodeles waltl (Iberian ribbed newt) (Eukaryotes > Animals > Amphibians > Caudata)
Projected from a reference pathway through KEGG orthologs, so not all of it need apply to this organism.
Class: Pathway map

[Reactions]
- Sulfate => Adenylyl sulfate. ATP + Sulfate <=> Diphosphate + Adenylyl sulfate (R00529, EC 2.7.7.4). Catalysed by 3'-phosphoadenosine 5'-phosphosulfate synthase: PAPSS2 (138300478), PAPSS1 (138301089).
- Adenylyl sulfate => 3'-Phosphoadenylyl sulfate. ATP + Adenylyl sulfate <=> ADP + 3'-Phosphoadenylyl sulfate (R00509, EC 2.7.1.25). Catalysed by 3'-phosphoadenosine 5'-phosphosulfate synthase: PAPSS2, PAPSS1.
